1134454.3 (emmamglass/ProbioticsAndWomensHealth): staphyloxanthin biosynthesis
Organism: Cutibacterium acnes HL096PA1
3 reactions and 1 gene.
The model file names no subsystems; reactions are grouped by the subsystem or pathway that their identifiers have in BiGG, VMH, KEGG or MetaCyc, so a group may be only a fragment of its pathway.
Gene identifiers with a prefix, such as mgg:MPLG2_2121, appear to be sequence matches in KEGG and can belong to other species.

1. 4,4'-Diapophytoene:Fad Oxidoreductase (rxn16593_c), EC 1.3.8.2
   FADH2 + 4,4'-Diaponeurosporene -> (6E,8E,10E,12E,14E,16E,18E)-2,6,10,15,19,23-hexamethyltetracosa-2,6,8,10,12,14,16,18,22-nonaene + FAD  (cytosol)
   Genes: mgg:MPLG2_2121

2. 4,4'-Diapophytoene:Fad Oxidoreductase (rxn16592_c), EC 1.3.8.2
   (6E,8E,10E,12E,14E,16E,18E)-2,6,10,15,19,23-hexamethyltetracosa-2,6,8,10,12,14,16,18,22-nonaene + FADH2 -> FAD + (6E,8E,10E,12E,14E,18E)-2,6,10,15,19,23-hexamethyltetracosa-2,6,8,10,12,14,18,22-octaene  (cytosol)
   Genes: mgg:MPLG2_2121

3. 4,4'-Diapophytoene:Fad Oxidoreductase (rxn16565_c), EC 1.3.8.2
   (6E,8E,10E,12E,14E,18E)-2,6,10,15,19,23-hexamethyltetracosa-2,6,8,10,12,14,18,22-octaene + FADH2 -> Dehydrosqualene + FAD  (cytosol)
   Genes: mgg:MPLG2_2121